One subsystem of Pseudomonas_aeruginosa_BLD15_1_SEED_model (liaochen1988/Source_code_for_Pseudomonas_Metabolomics_Paper), a genome-scale metabolic model of Pseudomonas aeruginosa: 3 reactions and 2 genes.
The model file names no subsystems; reactions are grouped by the subsystem or pathway that their identifiers have in BiGG, VMH, KEGG or MetaCyc, so a group may be only a fragment of its pathway.

- S-Adenosyl-L-methionine + Cycloartenol ⇌ S-Adenosyl-homocysteine + H+ + 24-Methylenecycloartanol in the cytosol_0. rxn07312 (EC 2.1.1.41), encoded by fig|287.6641.peg.403.
- S-Adenosyl-L-methionine + Zymosterol ⇌ S-Adenosyl-homocysteine + H+ + Fecosterol in the cytosol_0. S-Adenosyl-L-methionine:zymosterol C-methyltransferase (EC 2.1.1.41), encoded by fig|287.6641.peg.403.
- Squalene 2,3-oxide ⇌ Lanosterol in the cytosol_0. (S)-2,3-Epoxysqualene mutase (cyclizing, lanosterol-forming) (EC 5.4.99.7), encoded by fig|287.6641.peg.3034.

Genes: fig|287.6641.peg.403, fig|287.6641.peg.3034

Subsystem: Steroid biosynthesis